Pathway: Metabolic pathways - Denitratisoma oestradiolicum (part 6 of 7)
KEGG pathway doe01100
Organism: Denitratisoma oestradiolicum (Prokaryotes > Bacteria > Betaproteobacteria > Denitratisoma)
Genes are placed on KEGG's reference pathway by orthology. The organism may not use every step.

[Further reactions]
  Retinol <=> Retinal. Retinol + NAD+ <=> Retinal + NADH + H+ (R02124, EC 1.1.1.1). Catalysed by S-(hydroxymethyl)glutathione dehydrogenase / alcohol dehydrogenase: DENOEST_1729; alcohol dehydrogenase, propanol-preferring: adhA (DENOEST_2137).
  CoA <=> Acyl-carrier protein. CoA + Apo-[acyl-carrier protein] <=> Adenosine 3',5'-bisphosphate + Acyl-carrier protein (R01625, EC 2.7.8.7). Catalysed by holo-[acyl-carrier protein] synthase: acpS (DENOEST_2189).
  Acyl-carrier protein <=> Pantetheine 4'-phosphate. Acyl-carrier protein + H2O <=> Pantetheine 4'-phosphate + Apo-[acyl-carrier protein] (R01623, EC 3.1.4.14). Catalysed by acyl carrier protein phosphodiesterase: DENOEST_2306.
  Acetoacetyl-CoA <=> Acetoacetate. Succinyl-CoA + Acetoacetate <=> Succinate + Acetoacetyl-CoA (R00410, EC 2.8.3.5). Catalysed by 3-oxoacid CoA-transferase subunit A: atoD (DENOEST_0843), atoD (DENOEST_1143); 3-oxoacid CoA-transferase subunit B: atoA (DENOEST_0844), atoA (DENOEST_1142).
  Acetoacetyl-CoA <=> Acetoacetate. ATP + Acetoacetate + CoA <=> AMP + Diphosphate + Acetoacetyl-CoA (R01357, EC 6.2.1.16). Catalysed by acetoacetyl-CoA synthetase: acsA (DENOEST_0757), acsA (DENOEST_1601).
  Acetoacetyl-CoA <=> (S)-3-Hydroxybutanoyl-CoA. (S)-3-Hydroxybutanoyl-CoA + NADP+ <=> Acetoacetyl-CoA + NADPH + H+ (R01976, EC 1.1.1.157). Catalysed by 3-hydroxybutyryl-CoA dehydrogenase: hbd.
  (S)-3-Hydroxybutanoyl-CoA <=> (R)-3-Hydroxybutanoyl-CoA (R03276, EC 5.1.2.3). Catalysed by 3-hydroxyacyl-CoA dehydrogenase / enoyl-CoA hydratase / 3-hydroxybutyryl-CoA epimerase: DENOEST_1053, fadJ, DENOEST_3800.
  (R)-3-Hydroxybutanoyl-CoA <=> Poly-beta-hydroxybutyrate. n (R)-3-Hydroxybutanoyl-CoA <=> Poly-beta-hydroxybutyrate + n CoA (R04254, EC 2.3.1.304). Catalysed by poly[(R)-3-hydroxyalkanoate] polymerase subunit PhaC: phaC (DENOEST_0138), phaC (DENOEST_1592), phaC (DENOEST_2491).
  Propanoyl-CoA <=> Propanoyl phosphate. Propanoyl-CoA + Orthophosphate <=> Propanoyl phosphate + CoA (R00921, EC 2.3.1.8). Catalysed by phosphate acetyltransferase: DENOEST_2275.
  Propanoyl-CoA <=> 2-Methylacetoacetyl-CoA. Propanoyl-CoA + Acetyl-CoA <=> CoA + 2-Methylacetoacetyl-CoA (R00927, EC 2.3.1.16). Catalysed by acetyl-CoA acyltransferase: fadA.
  L-Glutamate <=> L-Glutamine. L-Glutamine + H2O <=> L-Glutamate + Ammonia (R00256, EC 6.3.5.5). Catalysed by carbamoyl-phosphate synthase large subunit: carB; carbamoyl-phosphate synthase small subunit: carA.
  L-Glutamate <=> D-Glutamate (R00260, EC 5.1.1.3). Catalysed by glutamate racemase: murI (DENOEST_1468).
  2-Oxoglutarate <=> L-Glutamate. 2 L-Glutamate + NADP+ <=> L-Glutamine + 2-Oxoglutarate + NADPH + H+ (R00114, EC 1.4.1.13). Catalysed by glutamate synthase (NADPH) large chain: gltB; glutamate synthase (NADPH) small chain: gltD.
  L-Glutamate <=> (S)-1-Pyrroline-5-carboxylate. (S)-1-Pyrroline-5-carboxylate + NAD+ + 2 H2O <=> L-Glutamate + NADH + H+ (R00707, EC 1.2.1.88). Catalysed by RHH-type transcriptional regulator, proline utilization regulon repressor / proline dehydrogenase / delta 1-pyrroline-5-carboxylate dehydrogenase: DENOEST_1024.
  2-Oxoglutarate <=> L-Glutamate. L-Glutamate + NAD+ + H2O <=> 2-Oxoglutarate + Ammonia + NADH + H+ (R00243, EC 1.4.1.3). Catalysed by glutamate dehydrogenase (NAD(P)+): gdhA.
  L-erythro-4-Hydroxyglutamate <=> L-1-Pyrroline-3-hydroxy-5-carboxylate. L-1-Pyrroline-3-hydroxy-5-carboxylate + NAD+ + 2 H2O <=> L-erythro-4-Hydroxyglutamate + NADH + H+ (R04444, EC 1.2.1.88). Catalysed by RHH-type transcriptional regulator, proline utilization regulon repressor / proline dehydrogenase / delta 1-pyrroline-5-carboxylate dehydrogenase: DENOEST_1024.
  L-erythro-4-Hydroxyglutamate <=> L-1-Pyrroline-3-hydroxy-5-carboxylate. L-1-Pyrroline-3-hydroxy-5-carboxylate + NADP+ + 2 H2O <=> L-erythro-4-Hydroxyglutamate + NADPH + H+ (R04445, EC 1.2.1.88). Catalysed by RHH-type transcriptional regulator, proline utilization regulon repressor / proline dehydrogenase / delta 1-pyrroline-5-carboxylate dehydrogenase: DENOEST_1024.
  L-erythro-4-Hydroxyglutamate <=> L-4-Hydroxyglutamate semialdehyde. L-erythro-4-Hydroxyglutamate + NADH + H+ <=> L-4-Hydroxyglutamate semialdehyde + NAD+ + H2O (R05051, EC 1.2.1.88). Catalysed by RHH-type transcriptional regulator, proline utilization regulon repressor / proline dehydrogenase / delta 1-pyrroline-5-carboxylate dehydrogenase: DENOEST_1024.
  (4R)-4-Hydroxy-2-oxoglutarate <=> L-erythro-4-Hydroxyglutamate. D-Aspartate + (4R)-4-Hydroxy-2-oxoglutarate <=> Oxaloacetate + L-erythro-4-Hydroxyglutamate (R05053, EC 2.6.1.21). Catalysed by D-alanine transaminase: DENOEST_3305.
  L-Serine + Glyoxylate <=> Glycine + Hydroxypyruvate. L-Serine + Pyruvate <=> Hydroxypyruvate + L-Alanine (R00585, EC 2.6.1.51). Catalysed by alanine-glyoxylate transaminase / serine-glyoxylate transaminase / serine-pyruvate transaminase: DENOEST_3782.
  Ammonia <=> Hydroxylamine. Ammonia + NAD+ + H2O <=> Hydroxylamine + NADH + H+ (R00143, EC 1.7.99.1). Catalysed by nitrite reductase (NO-forming) / hydroxylamine reductase: nirS.
  Acetate <=> Acetyl adenylate. ATP + Acetate <=> Diphosphate + Acetyl adenylate (R00316, EC 6.2.1.1). Catalysed by acetyl-CoA synthetase: acs.
  Acetyl adenylate <=> Acetyl-CoA. Acetyl adenylate + CoA <=> AMP + Acetyl-CoA (R00236, EC 6.2.1.1). Catalysed by acetyl-CoA synthetase: acs.
  Pyruvate <=> (R)-Lactate. (R)-Lactate + 2 Ferricytochrome c <=> Pyruvate + 2 Ferrocytochrome c + 2 H+ (R00197, EC 1.1.2.4). Catalysed by D-lactate dehydrogenase (cytochrome): DENOEST_2441.
  Acetyl phosphate <=> Acetate. Acetyl phosphate + H2O <=> Acetate + Orthophosphate (R00317, EC 3.6.1.7). Catalysed by acylphosphatase: acyP (DENOEST_3591).
  Pyruvate <=> L-Cysteine. L-Cysteine + H2O <=> Hydrogen sulfide + Pyruvate + Ammonia (R00782, EC 4.4.1.13). Catalysed by cysteine-S-conjugate beta-lyase: DENOEST_0197.
  L-Cystine <=> Thiocysteine. L-Cystine + H2O <=> Pyruvate + Ammonia + Thiocysteine (R02408, EC 4.4.1.13). Catalysed by cysteine-S-conjugate beta-lyase: DENOEST_0197.
  Pyruvate <=> D-Alanine. D-Alanine + 2-Oxoglutarate <=> Pyruvate + D-Glutamate (R01148, EC 2.6.1.21). Catalysed by D-alanine transaminase: DENOEST_3305.
  D-Alanine <=> D-Alanyl-D-alanine. ATP + 2 D-Alanine <=> ADP + Orthophosphate + D-Alanyl-D-alanine (R01150, EC 6.3.2.4). Catalysed by D-alanine-D-alanine ligase: ddlB (DENOEST_3082).
  Pyruvate <=> D-Alanine. D-Amino acid + Pyruvate <=> 2-Oxo acid + D-Alanine (R01344, EC 2.6.1.21). Catalysed by D-alanine transaminase: DENOEST_3305.
  L-Cysteine + [Enzyme]-cysteine <=> [Enzyme]-S-sulfanylcysteine. [Enzyme]-cysteine + L-Cysteine <=> [Enzyme]-S-sulfanylcysteine + L-Alanine (R07460, EC 2.8.1.7). Catalysed by cysteine desulfurase: iscS (DENOEST_1543), iscS (DENOEST_1544).
  Phosphoenolpyruvate <=> Pyruvate. Nucleoside triphosphate + Pyruvate <=> NDP + Phosphoenolpyruvate (R02320, EC 2.7.1.40). Catalysed by pyruvate kinase: pykA.
  Phosphoenolpyruvate <=> Enolpyruvoyl-2-diphospho-5'-guanosine. Phosphoenolpyruvate + GTP <=> Enolpyruvoyl-2-diphospho-5'-guanosine + Diphosphate (R12646, EC 2.7.7.105). Catalysed by 2-phospho-L-lactate/phosphoenolpyruvate guanylyltransferase: DENOEST_1244, cofC.
  Enolpyruvoyl-2-diphospho-5'-guanosine <=> Dehydro coenzyme F420-0. Enolpyruvoyl-2-diphospho-5'-guanosine + 7,8-Didemethyl-8-hydroxy-5-deazariboflavin <=> GMP + Dehydro coenzyme F420-0 (R12648, EC 2.7.8.28). Catalysed by LPPG:FO 2-phospho-L-lactate transferase: cofD.
  Oxaloacetate <=> L-Aspartate. L-Aspartate + H2O + Oxygen <=> Oxaloacetate + Ammonia + Hydrogen peroxide (R00357, EC 1.4.3.16). Catalysed by L-aspartate oxidase: nadB.
  2-Oxoglutarate <=> Succinyl-CoA. 2-Oxoglutarate + CoA + NAD+ <=> Succinyl-CoA + CO2 + NADH + H+ (R08549, EC 1.2.1.105). Catalysed by 2-oxoglutarate dehydrogenase E1 component: sucA; dihydrolipoyl dehydrogenase: lpd, odhL; 2-oxoglutarate dehydrogenase E2 component (dihydrolipoamide succinyltransferase): sucB.
  5'-Methylthioadenosine <=> 5'-S-Methyl-5'-thioinosine. 5'-Methylthioadenosine + H2O <=> 5'-S-Methyl-5'-thioinosine + Ammonia (R09660, EC 3.5.4.31). Catalysed by 5-methylthioadenosine/S-adenosylhomocysteine deaminase: mtaD (DENOEST_2809).
  5'-S-Methyl-5'-thioinosine <=> S-Methyl-5-thio-D-ribose 1-phosphate. 5'-S-Methyl-5'-thioinosine + Orthophosphate <=> Hypoxanthine + S-Methyl-5-thio-D-ribose 1-phosphate (R09668, EC 2.4.2.44). Catalysed by 5'-methylthioinosine phosphorylase: DENOEST_1015.
  2-Methylpropanoyl-CoA <=> 2-Methylprop-2-enoyl-CoA. 2-Methylpropanoyl-CoA + Acceptor <=> 2-Methylprop-2-enoyl-CoA + Reduced acceptor (R02661, EC 1.3.8.1, 1.3.8.7). Catalysed by butyryl-CoA dehydrogenase: mmgC; acyl-CoA dehydrogenase: DENOEST_2575.
  2-Methylprop-2-enoyl-CoA <=> (S)-3-Hydroxyisobutyryl-CoA. 2-Methylprop-2-enoyl-CoA + H2O <=> (S)-3-Hydroxyisobutyryl-CoA (R04224, EC 4.2.1.17). Catalysed by 3-hydroxyacyl-CoA dehydrogenase / enoyl-CoA hydratase / 3-hydroxybutyryl-CoA epimerase: DENOEST_1053, fadJ, DENOEST_3800.
  D-Phenylalanine <=> Phenylpyruvate. D-Phenylalanine + 2-Oxoglutarate <=> Phenylpyruvate + D-Glutamate (R01582, EC 2.6.1.21). Catalysed by D-alanine transaminase: DENOEST_3305.
  2-Phenylacetamide <=> Phenylacetic acid. 2-Phenylacetamide + H2O <=> Phenylacetic acid + Ammonia (R02540, EC 3.5.1.4). Catalysed by amidase: DENOEST_2176.
  L-Phenylalanine <=> 2-Phenylacetamide. L-Phenylalanine + Oxygen <=> 2-Phenylacetamide + CO2 (R00698, EC 1.11.1.21). Catalysed by catalase-peroxidase: DENOEST_3811.
  4-Coumaryl alcohol <=> p-Hydroxyphenyl lignin (R04007, EC 1.11.1.21). Catalysed by catalase-peroxidase: DENOEST_3811.
  Coniferyl alcohol <=> Guaiacyl lignin (R02596, EC 1.11.1.21). Catalysed by catalase-peroxidase: DENOEST_3811.
  Sinapyl alcohol <=> Syringyl lignin (R03919, EC 1.11.1.21). Catalysed by catalase-peroxidase: DENOEST_3811.
  Itaconate <=> Itaconyl-CoA. ATP + Itaconate + CoA <=> ADP + Orthophosphate + Itaconyl-CoA (R02404, EC 6.2.1.5). Catalysed by succinyl-CoA synthetase alpha subunit: sucD; succinyl-CoA synthetase beta subunit: sucC.
  D-Fructose 6-phosphate <=> D-Fructose 1,6-bisphosphate. Diphosphate + D-Fructose 6-phosphate <=> Orthophosphate + D-Fructose 1,6-bisphosphate (R00764, EC 2.7.1.90). Catalysed by ATP-dependent phosphofructokinase / diphosphate-dependent phosphofructokinase: pfkA, pfp.
  GTP <=> Guanosine 3'-diphosphate 5'-triphosphate. ATP + GTP <=> AMP + Guanosine 3'-diphosphate 5'-triphosphate (R00429, EC 2.7.6.5). Catalysed by GTP pyrophosphokinase: relA (DENOEST_1645); GTP diphosphokinase / guanosine-3',5'-bis(diphosphate) 3'-diphosphatase: spoT (DENOEST_3475).
  Guanosine 3'-diphosphate 5'-triphosphate <=> Guanosine 3',5'-bis(diphosphate). Guanosine 3'-diphosphate 5'-triphosphate + H2O <=> Guanosine 3',5'-bis(diphosphate) + Orthophosphate (R03409, EC 3.6.1.11, 3.6.1.40). Catalysed by exopolyphosphatase / guanosine-5'-triphosphate,3'-diphosphate pyrophosphatase: ppx (DENOEST_2322).
  Guanosine 3',5'-bis(diphosphate) <=> GDP. Guanosine 3',5'-bis(diphosphate) + H2O <=> GDP + Diphosphate (R00336, EC 3.1.7.2). Catalysed by GTP diphosphokinase / guanosine-3',5'-bis(diphosphate) 3'-diphosphatase: spoT.
  GDP <=> GTP. GTP + Pyruvate <=> GDP + Phosphoenolpyruvate (R00430, EC 2.7.1.40). Catalysed by pyruvate kinase: pykA.
  GTP <=> 3',5'-Cyclic GMP. GTP <=> 3',5'-Cyclic GMP + Diphosphate (R00434, EC 4.6.1.1). Catalysed by adenylate cyclase: DENOEST_0218, DENOEST_0387, DENOEST_1411, DENOEST_1711, DENOEST_3783, DENOEST_3929.
  Guanine <=> GMP. GMP + Diphosphate <=> Guanine + 5-Phospho-alpha-D-ribose 1-diphosphate (R01229, EC 2.4.2.8). Catalysed by hypoxanthine phosphoribosyltransferase: DENOEST_1010.
  Xanthine <=> Xanthosine 5'-phosphate. Xanthosine 5'-phosphate + Diphosphate <=> Xanthine + 5-Phospho-alpha-D-ribose 1-diphosphate (R02142, EC 2.4.2.8). Catalysed by hypoxanthine phosphoribosyltransferase: DENOEST_1010.
  Xanthosine 5'-phosphate <=> Xanthosine. Xanthosine 5'-phosphate + H2O <=> Xanthosine + Orthophosphate (R02719, EC 3.1.3.5). Catalysed by 5'/3'-nucleotidase: surE.
  Xanthosine <=> Xanthine. Xanthosine + Orthophosphate <=> Xanthine + alpha-D-Ribose 1-phosphate (R02297, EC 2.4.2.1). Catalysed by purine/pyrimidine-nucleoside phosphorylase: ppnP.
  dGTP <=> dGMP. dGTP + H2O <=> dGMP + Diphosphate (R01855, EC 3.6.1.-). Catalysed by XTP/dITP diphosphohydrolase: yggV (DENOEST_3463).
  dGTP <=> Deoxyguanosine. dGTP + H2O <=> Deoxyguanosine + Triphosphate (R01856, EC 3.1.5.1). Catalysed by dGTPase: DENOEST_2623.
  Deoxyguanosine <=> dGMP. dGMP + H2O <=> Deoxyguanosine + Orthophosphate (R01968, EC 3.1.3.5, 3.1.3.89). Catalysed by 5'/3'-nucleotidase: surE; 5'-nucleotidase: DENOEST_P0102.
  Dihydrofolate <=> Folate. Dihydrofolate + NAD+ <=> Folate + NADH + H+ (R02235, EC 1.5.1.3). Catalysed by dihydrofolate reductase: folA.
  Folate <=> Tetrahydrofolate. Tetrahydrofolate + 2 NAD+ <=> Folate + 2 NADH + 2 H+ (R00937, EC 1.5.1.3). Catalysed by dihydrofolate reductase: folA.
  Tetrahydrofolate <=> 10-Formyltetrahydrofolate. 10-Formyltetrahydrofolate + H2O <=> Formate + Tetrahydrofolate (R00944, EC 3.5.1.10). Catalysed by formyltetrahydrofolate deformylase: purU (DENOEST_3168).
  Folinic acid <=> 5,10-Methenyltetrahydrofolate. ATP + Folinic acid + H+ <=> ADP + Orthophosphate + 5,10-Methenyltetrahydrofolate (R02301, EC 6.3.3.2). Catalysed by 5-formyltetrahydrofolate cyclo-ligase: DENOEST_0195.
  Tetrahydrofolate <=> 10-Formyltetrahydrofolate. L-Methionyl-tRNA + 10-Formyltetrahydrofolate <=> Tetrahydrofolate + N-Formylmethionyl-tRNA (R03940, EC 2.1.2.9). Catalysed by methionyl-tRNA formyltransferase: fmt (DENOEST_3702).
  Tetrahydrofolate <=> 5,10-Methenyltetrahydrofolate. 5'-Phosphoribosylglycinamide + 5,10-Methenyltetrahydrofolate + H2O <=> 5'-Phosphoribosyl-N-formylglycinamide + Tetrahydrofolate (R04326, EC 2.1.2.2). Catalysed by phosphoribosylglycinamide formyltransferase 1: purN.
  Folate <=> Tetrahydrofolate. Tetrahydrofolate + 2 NADP+ <=> Folate + 2 NADPH + 2 H+ (R00940, EC 1.5.1.3). Catalysed by dihydrofolate reductase: folA.
  Dihydrofolate <=> Folate. Dihydrofolate + NADP+ <=> Folate + NADPH + H+ (R02236, EC 1.5.1.3). Catalysed by dihydrofolate reductase: folA.
  L-Methionine <=> Methanethiol. O-Acetyl-L-homoserine + Methanethiol <=> L-Methionine + Acetate (R00651, EC 2.5.1.49). Catalysed by O-acetylhomoserine (thiol)-lyase: metY (DENOEST_2530).
  P1,P4-Bis(5'-adenosyl)tetraphosphate <=> ADP. P1,P4-Bis(5'-adenosyl)tetraphosphate + H2O <=> 2 ADP (R00125, EC 3.6.1.41). Catalysed by bis(5'-nucleosyl)-tetraphosphatase (symmetrical): apaH (DENOEST_0260).
  AMP <=> Adenosine. ATP + Adenosine <=> ADP + AMP (R00185, EC 2.7.1.20). Catalysed by adenosine kinase: DENOEST_1165, DENOEST_3508.
  Adenosine <=> Adenine. Adenosine + Orthophosphate <=> Adenine + alpha-D-Ribose 1-phosphate (R01561, EC 2.4.2.1). Catalysed by purine-nucleoside/S-methyl-5'-thioadenosine phosphorylase / adenosine deaminase: yfiH; purine/pyrimidine-nucleoside phosphorylase: ppnP.
  ATP <=> 3',5'-Cyclic AMP. ATP <=> 3',5'-Cyclic AMP + Diphosphate (R00089, EC 4.6.1.1). Catalysed by adenylate cyclase: DENOEST_0218, DENOEST_0387, DENOEST_1411, DENOEST_1711, DENOEST_3783, DENOEST_3929.
  dATP <=> dADP. dATP + Pyruvate <=> dADP + Phosphoenolpyruvate (R01138, EC 2.7.1.40). Catalysed by pyruvate kinase: pykA.
  dADP <=> dAMP. ATP + dAMP <=> ADP + dADP (R01547, EC 2.7.4.3). Catalysed by adenylate kinase: adk.
  dAMP <=> Deoxyadenosine. dAMP + H2O <=> Deoxyadenosine + Orthophosphate (R02088, EC 3.1.3.5, 3.1.3.89). Catalysed by 5'/3'-nucleotidase: surE; 5'-nucleotidase: DENOEST_P0102.
  Sulfite <=> Sulfate. Sulfite + Quinone + H2O <=> Sulfate + Hydroquinone (R11487, EC 1.8.5.6). Catalysed by sulfite dehydrogenase (quinone) subunit SoeA: DENOEST_1352.
  Dimethyl sulfide <=> Dimethyl sulfoxide. Dimethyl sulfide + Menaquinone + H2O <=> Dimethyl sulfoxide + Menaquinol (R09501, EC 1.8.5.3). Catalysed by anaerobic dimethyl sulfoxide reductase subunit A: DENOEST_1979.
  Cob(I)yrinate a,c diamide <=> Adenosyl cobyrinate a,c diamide. Cob(I)yrinate a,c diamide + ATP <=> Adenosyl cobyrinate a,c diamide + Triphosphate (R05220, EC 2.5.1.17). Catalysed by cob(I)alamin adenosyltransferase: cobO; cob(I)alamin adenosyltransferase: cobO.
  IMP <=> Hypoxanthine. IMP + Diphosphate <=> Hypoxanthine + 5-Phospho-alpha-D-ribose 1-diphosphate (R01132, EC 2.4.2.8). Catalysed by hypoxanthine phosphoribosyltransferase: DENOEST_1010.
  Dimethylallyl diphosphate <=> tRNA containing 6-isopentenyladenosine. Dimethylallyl diphosphate + tRNA adenine <=> Diphosphate + tRNA containing 6-isopentenyladenosine (R01122, EC 2.5.1.75). Catalysed by tRNA dimethylallyltransferase: miaA (DENOEST_1489).
  3-Methyl-2-oxobutanoic acid <=> L-Valine. L-Valine + Pyruvate <=> 3-Methyl-2-oxobutanoic acid + L-Alanine (R01215, EC 2.6.1.66). Catalysed by alanine-synthesizing transaminase: yfbQ.
  2-Oxobutanoate <=> Propanoyl-CoA. 2 Oxidized ferredoxin + 2-Oxobutanoate + CoA <=> 2 Reduced ferredoxin + Propanoyl-CoA + CO2 + 2 H+ (R01199, EC 1.2.7.1). Catalysed by pyruvate ferredoxin oxidoreductase alpha subunit: porA; pyruvate ferredoxin oxidoreductase beta subunit: porB; pyruvate ferredoxin oxidoreductase gamma subunit: porC.
  D-Fructose 1-phosphate <=> Glycerone phosphate. D-Fructose 1-phosphate <=> Glycerone phosphate + D-Glyceraldehyde (R02568, EC 4.1.2.13). Catalysed by fructose-bisphosphate aldolase, class II: fda.
  D-Mannose <=> D-Mannose 6-phosphate. Protein N(pi)-phospho-L-histidine + D-Mannose <=> Protein histidine + D-Mannose 6-phosphate (R02630, EC 2.7.1.191). Catalysed by mannose PTS system EIIA component: DENOEST_0113.
  beta-D-Glucose <=> beta-D-Glucose 6-phosphate. ATP + beta-D-Glucose <=> ADP + beta-D-Glucose 6-phosphate (R01600, EC 2.7.1.2). Catalysed by glucokinase: glk.
  CTP <=> CMP. CTP + H2O <=> CMP + Diphosphate (R00515, EC 3.6.1.-). Catalysed by nucleoside triphosphate pyrophosphatase: yhdE (DENOEST_3199).
  CMP <=> Cytidine. CMP + H2O <=> Cytidine + Orthophosphate (R00511, EC 3.1.3.5). Catalysed by 5'/3'-nucleotidase: surE.
  Cytidine <=> Cytosine. Cytidine + Orthophosphate <=> Cytosine + alpha-D-Ribose 1-phosphate (R02296, EC 2.4.2.2). Catalysed by purine/pyrimidine-nucleoside phosphorylase: ppnP.
  dCTP <=> dUTP. dCTP + H2O <=> dUTP + Ammonia (R02325, EC 3.5.4.13). Catalysed by dCTP deaminase: dcd (DENOEST_3588).
  dUDP <=> dUMP. ATP + dUMP <=> ADP + dUDP (R02098, EC 2.7.4.9). Catalysed by dTMP kinase: tmk.
  (S)-5-Amino-3-oxohexanoic acid <=> L-3-Aminobutyryl-CoA. (S)-5-Amino-3-oxohexanoic acid + Acetyl-CoA <=> L-3-Aminobutyryl-CoA + Acetoacetate (R10564, EC 2.3.1.247). Catalysed by 3-keto-5-aminohexanoate cleavage enzyme: DENOEST_0851, DENOEST_1136.
  D-Lysine <=> 6-Amino-2-oxohexanoate. D-Lysine + 2-Oxo acid <=> 6-Amino-2-oxohexanoate + D-Amino acid (R02851, EC 2.6.1.21). Catalysed by D-alanine transaminase: DENOEST_3305.
  L-Serine <=> 5,10-Methylenetetrahydromethanopterin. L-Serine + 5,6,7,8-Tetrahydromethanopterin <=> 5,10-Methylenetetrahydromethanopterin + Glycine + H2O (R09099, EC 2.1.2.1). Catalysed by glycine hydroxymethyltransferase: glyA.
  D-Glycerate <=> 2-Hydroxy-3-oxopropanoate. D-Glycerate + NAD+ <=> 2-Hydroxy-3-oxopropanoate + NADH + H+ (R01745, EC 1.1.1.60). Catalysed by 2-hydroxy-3-oxopropionate reductase: glxR (DENOEST_0657).
  D-Glycerate <=> 2-Hydroxy-3-oxopropanoate. D-Glycerate + NADP+ <=> 2-Hydroxy-3-oxopropanoate + NADPH + H+ (R01747, EC 1.1.1.60). Catalysed by 2-hydroxy-3-oxopropionate reductase: glxR.
  N-Acetyl-D-glucosamine <=> N-Acetyl-alpha-D-glucosamine 1-phosphate. N-Acetyl-D-glucosamine + ATP <=> N-Acetyl-alpha-D-glucosamine 1-phosphate + ADP (R08968, EC 2.7.1.162, 2.7.1.-). Catalysed by N-acetylmuramate 1-kinase: amgK.
  Chitobiose <=> N-Acetyl-D-glucosamine. Chitobiose + H2O <=> 2 N-Acetyl-D-glucosamine (R00022, EC 3.2.1.52). Catalysed by beta-N-acetylhexosaminidase: nagZ (DENOEST_2188).
  Uroporphyrinogen I <=> Coproporphyrinogen I. Uroporphyrinogen I <=> Coproporphyrinogen I + 4 CO2 (R04972, EC 4.1.1.37). Catalysed by uroporphyrinogen decarboxylase: hemE.
  Heme <=> Heme O. Heme + H2O + trans,trans-Farnesyl diphosphate <=> Heme O + Diphosphate (R07411, EC 2.5.1.141). Catalysed by heme o synthase: ctaB (DENOEST_2986).
  Heme O <=> Heme A. Heme O + H2O + 2 Acceptor <=> Heme A + 2 Reduced acceptor (R07412, EC 1.17.99.9). Catalysed by heme a synthase: ctaA (DENOEST_2990).
  Hydroxyproline <=> L-1-Pyrroline-3-hydroxy-5-carboxylate. Hydroxyproline + NAD+ <=> L-1-Pyrroline-3-hydroxy-5-carboxylate + NADH + H+ (R03291, EC 1.5.1.2). Catalysed by pyrroline-5-carboxylate reductase: proC.
  Hydroxyproline <=> L-1-Pyrroline-3-hydroxy-5-carboxylate. Hydroxyproline + NADP+ <=> L-1-Pyrroline-3-hydroxy-5-carboxylate + NADPH + H+ (R03293, EC 1.5.1.2). Catalysed by pyrroline-5-carboxylate reductase: proC.
  alpha-D-Ribose 1-phosphate <=> D-Ribose 5-phosphate (R01057, EC 5.4.2.2). Catalysed by phosphomannomutase / phosphoglucomutase: pgm.
  UMP <=> UTP. UTP + H2O <=> UMP + Diphosphate (R00662, EC 3.6.1.-). Catalysed by nucleoside triphosphate pyrophosphatase: yhdE; UTP pyrophosphatase: DENOEST_0470.
  UMP <=> Uridine. UMP + H2O <=> Uridine + Orthophosphate (R00963, EC 3.1.3.5). Catalysed by 5'/3'-nucleotidase: surE.
  Riboflavin <=> FMN. FMN + H2O <=> Riboflavin + Orthophosphate (R00548, EC 3.1.3.2). Catalysed by acid phosphatase (class A): DENOEST_2358.
  Thiamin diphosphate <=> Thiamin monophosphate. Thiamin diphosphate + H2O <=> Thiamin monophosphate + Orthophosphate (R00615, EC 3.6.1.-). Catalysed by ribosome biogenesis GTPase / thiamine phosphate phosphatase: rsgA.
  Thiamin diphosphate <=> Thiamin triphosphate. Thiamin diphosphate + ADP <=> Thiamin triphosphate + AMP (R11319, EC 2.7.4.3). Catalysed by adenylate kinase: adk.
  Inositol 1-phosphate <=> myo-Inositol. Inositol 1-phosphate + H2O <=> myo-Inositol + Orthophosphate (R01185, EC 3.1.3.25). Catalysed by myo-inositol-1(or 4)-monophosphatase: suhB.
  2-Polyprenyl-6-methoxyphenol <=> 2-Polyprenyl-6-methoxy-1,4-benzoquinone. 2-Polyprenyl-6-methoxyphenol + Oxygen <=> 2-Polyprenyl-6-methoxy-1,4-benzoquinone + H2O (R08773, EC 1.14.13.-). Catalysed by 2-octaprenyl-6-methoxyphenol hydroxylase: ubiH.
  2-Polyprenyl-6-methoxy-1,4-benzoquinone <=> 2-Polyprenyl-3-methyl-6-methoxy-1,4-benzoquinone. 2-Polyprenyl-6-methoxy-1,4-benzoquinone + S-Adenosyl-L-methionine <=> 2-Polyprenyl-3-methyl-6-methoxy-1,4-benzoquinone + S-Adenosyl-L-homocysteine (R08774). Catalysed by demethylmenaquinone methyltransferase / 2-methoxy-6-polyprenyl-1,4-benzoquinol methylase: ubiE.
  2-Polyprenyl-3-methyl-6-methoxy-1,4-benzoquinone <=> 2-Polyprenyl-3-methyl-5-hydroxy-6-methoxy-1,4-benzoquinone. 2-Polyprenyl-3-methyl-6-methoxy-1,4-benzoquinone + Reduced acceptor + Oxygen <=> 2-Polyprenyl-3-methyl-5-hydroxy-6-methoxy-1,4-benzoquinone + Acceptor + H2O (R08775, EC 1.14.13.-). Catalysed by 3-demethoxyubiquinol 3-hydroxylase: coq.
  meso-2,6-Diaminoheptanedioate <=> UDP-N-acetylmuramoyl-L-alanyl-gamma-D-glutamyl-meso-2,6-diaminopimelate. ATP + UDP-N-acetylmuramoyl-L-alanyl-D-glutamate + meso-2,6-Diaminoheptanedioate <=> ADP + Orthophosphate + UDP-N-acetylmuramoyl-L-alanyl-gamma-D-glutamyl-meso-2,6-diaminopimelate (R02788, EC 6.3.2.13). Catalysed by UDP-N-acetylmuramoyl-L-alanyl-D-glutamate--2,6-diaminopimelate ligase: murE (DENOEST_3090).
  UDP-N-acetylmuramoyl-L-alanyl-gamma-D-glutamyl-meso-2,6-diaminopimelate <=> UDP-N-acetylmuramoyl-L-alanyl-D-glutamyl-6-carboxy-L-lysyl-D-alanyl-D-alanine. ATP + UDP-N-acetylmuramoyl-L-alanyl-gamma-D-glutamyl-meso-2,6-diaminopimelate + D-Alanyl-D-alanine <=> ADP + Orthophosphate + UDP-N-acetylmuramoyl-L-alanyl-D-glutamyl-6-carboxy-L-lysyl-D-alanyl-D-alanine (R04617, EC 6.3.2.10). Catalysed by UDP-N-acetylmuramoyl-tripeptide--D-alanyl-D-alanine ligase: murF (DENOEST_3089).
  UDP-N-acetylmuramoyl-L-alanyl-D-glutamyl-6-carboxy-L-lysyl-D-alanyl-D-alanine <=> Undecaprenyl-diphospho-N-acetylmuramoyl-L-alanyl-D-glutamyl-meso-2,6-diaminopimeloyl-D-alanyl-D-alanine. UDP-N-acetylmuramoyl-L-alanyl-D-glutamyl-6-carboxy-L-lysyl-D-alanyl-D-alanine + di-trans,poly-cis-Undecaprenyl phosphate <=> UMP + Undecaprenyl-diphospho-N-acetylmuramoyl-L-alanyl-D-glutamyl-meso-2,6-diaminopimeloyl-D-alanyl-D-alanine (R05630, EC 2.7.8.13). Catalysed by phospho-N-acetylmuramoyl-pentapeptide-transferase: mraY (DENOEST_3088).
  Undecaprenyl-diphospho-N-acetylmuramoyl-L-alanyl-D-glutamyl-meso-2,6-diaminopimeloyl-D-alanyl-D-alanine <=> Undecaprenyl-diphospho-N-acetylmuramoyl-(N-acetylglucosamine)-L-alanyl-D-glutamyl-meso-2,6-diaminopimeloyl-D-alanyl-D-alanine. Undecaprenyl-diphospho-N-acetylmuramoyl-L-alanyl-D-glutamyl-meso-2,6-diaminopimeloyl-D-alanyl-D-alanine + UDP-N-acetyl-alpha-D-glucosamine <=> Undecaprenyl-diphospho-N-acetylmuramoyl-(N-acetylglucosamine)-L-alanyl-D-glutamyl-meso-2,6-diaminopimeloyl-D-alanyl-D-alanine + UDP (R05032, EC 2.4.1.227). Catalysed by UDP-N-acetylglucosamine--N-acetylmuramyl-(pentapeptide) pyrophosphoryl-undecaprenol N-acetylglucosamine transferase: murG (DENOEST_3085).
  UDP-glucose <=> alpha,alpha'-Trehalose 6-phosphate. UDP-glucose + alpha-D-Glucose 6-phosphate <=> UDP + alpha,alpha'-Trehalose 6-phosphate (R02737, EC 2.4.1.15). Catalysed by trehalose 6-phosphate synthase: DENOEST_0836.
  alpha,alpha'-Trehalose 6-phosphate <=> alpha,alpha-Trehalose. alpha,alpha'-Trehalose 6-phosphate + H2O <=> alpha,alpha-Trehalose + Orthophosphate (R02778, EC 3.1.3.12). Catalysed by trehalose 6-phosphate phosphatase: otsB (DENOEST_0837).
  O-Succinyl-L-homoserine <=> 2-Oxobutanoate. O-Succinyl-L-homoserine + H2O <=> 2-Oxobutanoate + Succinate + Ammonia (R00999, EC 2.5.1.48). Catalysed by cystathionine gamma-synthase: mdeA.
  O-Succinyl-L-homoserine <=> L-Homocysteine. O-Succinyl-L-homoserine + Hydrogen sulfide <=> L-Homocysteine + Succinate (R01288, EC 2.5.1.48, 2.5.1.-). Catalysed by cystathionine gamma-synthase: mdeA; O-succinylhomoserine sulfhydrylase: metZ (DENOEST_0752).
  (Indol-3-yl)acetamide <=> Indole-3-acetate. (Indol-3-yl)acetamide + H2O <=> Indole-3-acetate + Ammonia (R03096, EC 3.5.1.4). Catalysed by amidase: DENOEST_2176.
  Phenylacetyl-CoA <=> Phenylglyoxylyl-CoA. Phenylacetyl-CoA + H2O + 2 Quinone <=> Phenylglyoxylyl-CoA + 2 Hydroquinone (R07222, EC 1.17.5.1). Catalysed by phenylacetyl-CoA:acceptor oxidoreductase 26-kDa subunit: DENOEST_1289.
  Phenylglyoxylyl-CoA <=> alpha-Oxo-benzeneacetic acid. Phenylglyoxylyl-CoA + H2O <=> alpha-Oxo-benzeneacetic acid + CoA (R07294, EC 3.1.2.25). Catalysed by phenylacetyl-CoA:acceptor oxidoreductase 26-kDa subunit: DENOEST_1289.
  3-Hydroxyanthranilate <=> Cinnavalininate. 2 3-Hydroxyanthranilate + 4 Oxygen <=> Cinnavalininate + 2 Superoxide + 2 Hydrogen peroxide + 2 H+ (R02670, EC 1.11.1.21). Catalysed by catalase-peroxidase: DENOEST_3811.
  Nicotinate D-ribonucleotide <=> Nicotinate D-ribonucleoside. Nicotinate D-ribonucleotide + H2O <=> Nicotinate D-ribonucleoside + Orthophosphate (R03346, EC 3.1.3.5). Catalysed by 5'/3'-nucleotidase: surE.
  NAD+ <=> NADP+. ATP + NAD+ <=> ADP + NADP+ (R00104, EC 2.7.1.23). Catalysed by NAD+ kinase: nadK (DENOEST_2342).
  NAD+ <=> NADP+. NADPH + NAD+ + H+ <=> NADP+ + NADH + H+ (R13176, EC 7.1.1.1). Catalysed by proton-translocating NAD(P)+ transhydrogenase subunit alpha: pntA (DENOEST_2831); proton-translocating NAD(P)+ transhydrogenase subunit beta: pntB (DENOEST_2830).
  dGDP <=> dGTP. dGTP + Pyruvate <=> dGDP + Phosphoenolpyruvate (R01858, EC 2.7.1.40). Catalysed by pyruvate kinase: pykA.
  dGDP <=> dGMP. ATP + dGMP <=> ADP + dGDP (R02090, EC 2.7.4.8). Catalysed by guanylate kinase: gmk.
  L-Alanine <=> Pyruvate. L-Alanine + NAD+ + H2O <=> Pyruvate + Ammonia + NADH + H+ (R00396, EC 1.4.1.1). Catalysed by alanine dehydrogenase: ald (DENOEST_0672).
  L-Alanine <=> D-Alanine (R00401, EC 5.1.1.1). Catalysed by alanine racemase: alr (DENOEST_2923).
  4-Guanidinobutanamide <=> 4-Guanidinobutanoate. 4-Guanidinobutanamide + H2O <=> 4-Guanidinobutanoate + Ammonia (R03180, EC 3.5.1.4). Catalysed by amidase: DENOEST_2176.
  D-Arginine <=> 5-Guanidino-2-oxopentanoate. D-Arginine + 2-Oxo acid <=> 5-Guanidino-2-oxopentanoate + D-Amino acid (R02924, EC 2.6.1.21). Catalysed by D-alanine transaminase: DENOEST_3305.
  Indole <=> L-Tryptophan. L-Serine + Indole <=> L-Tryptophan + H2O (R00674, EC 4.2.1.20). Catalysed by tryptophan synthase alpha chain: trpA; tryptophan synthase beta chain: trpB; tryptophan synthase beta chain: trpB.
  D-Glucono-1,5-lactone <=> D-Glucose. D-Glucose + Ubiquinone <=> D-Glucono-1,5-lactone + Ubiquinol (R06620, EC 1.1.5.2). Catalysed by quinoprotein glucose dehydrogenase: DENOEST_0778, DENOEST_2692.
  O-Phospho-L-serine <=> L-Cysteine. O-Phospho-L-serine + Hydrogen sulfide <=> L-Cysteine + Orthophosphate (R07274, EC 2.5.1.47). Catalysed by cysteine synthase: cysK.
  Tryptamine <=> Indole-3-acetaldehyde. Tryptamine + H2O + Oxygen <=> Indole-3-acetaldehyde + Ammonia + Hydrogen peroxide (R02173, EC 1.4.3.4). Catalysed by monoamine oxidase: DENOEST_2406.
  Androstenedione <=> Androsta-1,4-diene-3,17-dione. Androstenedione + Acceptor <=> Androsta-1,4-diene-3,17-dione + Reduced acceptor (R09884, EC 1.3.99.4). Catalysed by 3-oxosteroid 1-dehydrogenase: DENOEST_0776, DENOEST_1147, DENOEST_1377, DENOEST_3667, DENOEST_3674.
  3-Hydroxy-9,10-secoandrosta-1,3,5(10)-triene-9,17-dione <=> 3,4-Dihydroxy-9,10-secoandrosta-1,3,5(10)-triene-9,17-dione. 3-Hydroxy-9,10-secoandrosta-1,3,5(10)-triene-9,17-dione + Reduced FMN + Oxygen <=> 3,4-Dihydroxy-9,10-secoandrosta-1,3,5(10)-triene-9,17-dione + FMN + H2O (R09819, EC 1.14.14.12). Catalysed by 3-hydroxy-9,10-secoandrosta-1,3,5(10)-triene-9,17-dione monooxygenase reductase component: DENOEST_3105.
  3-[(3aS,4S,7aS)-7a-Methyl-1,5-dioxo-octahydro-1H-inden-4-yl]propanoate <=> 3-[(3aS,4S,7aS)-7a-Methyl-1,5-dioxo-octahydro-1H-inden-4-yl]propanoyl-CoA. ATP + 3-[(3aS,4S,7aS)-7a-Methyl-1,5-dioxo-octahydro-1H-inden-4-yl]propanoate + CoA <=> AMP + Diphosphate + 3-[(3aS,4S,7aS)-7a-Methyl-1,5-dioxo-octahydro-1H-inden-4-yl]propanoyl-CoA (R10769, EC 6.2.1.41). Catalysed by HIP---CoA ligase: fadD (DENOEST_1378).
  Thymine <=> Thymidine. Thymidine + Orthophosphate <=> Thymine + 2-Deoxy-D-ribose 1-phosphate (R01570, EC 2.4.2.2). Catalysed by purine/pyrimidine-nucleoside phosphorylase: ppnP.
